One subsystem of C_beijerinckii_791 (DriesClose/Validation-PaRMMoSaHN), a genome-scale metabolic model of an organism or community that the file does not name: 8 reactions and 3 genes.

1. 3alpha-Hydroxy-5beta-cholanate:NAD+ oxidoreductase, EC 1.1.1.52
   NAD + Lithocholate <=> H+ + NADH + 3-Oxo-5beta-cholanate  (cytosol)
   Genes: HFBJIN_05825

2. 3beta-hydroxycholanate 3-dehydrogenase (NAD+) forming isoLCA, EC 1.1.1.391
   NAD + Isolithocholate <=> H+ + NADH + 3-Oxo-5beta-cholanate  (cytosol)
   Genes: HFBJIN_05825 or HFBJIN_12485 or HFBJIN_19930

3. 3,7,12-trioxo-5beta-cholanate dehydrogenase, EC 1.1.1.52
   NAD + Cholate <=> H+ + NADH + (5beta,7alpha,12alpha)-7,12-dihydroxy-3-oxocholan-24-oate  (cytosol)
   Genes: HFBJIN_05825

4. 3beta-hydroxysteroid dehydrogenase, EC 1.1.1.391
   H+ + NADH + (5beta,7alpha,12alpha)-7,12-dihydroxy-3-oxocholan-24-oate <=> NAD + (3beta,5beta,7alpha,12alpha)-3,7,12-trihydroxycholan-24-oate  (cytosol)
   Genes: HFBJIN_05825 or HFBJIN_12485 or HFBJIN_19930

5. 3beta-hydroxycholanate 3-dehydrogenase (NAD+) forming isoDCA, EC 1.1.1.391
   NAD + 3beta,12alpha-dihydroxy-5beta-cholan-24-oate <=> H+ + NADH + (5beta,12alpha)-12-hydroxy-3-oxocholan-24-oate  (cytosol)
   Genes: HFBJIN_05825 or HFBJIN_12485 or HFBJIN_19930

6. 3alpha-hydroxycholanate dehydrogenase (NAD+) utilizing DCA, EC 1.1.1.52
   NAD + Deoxycholate <=> H+ + NADH + (5beta,12alpha)-12-hydroxy-3-oxocholan-24-oate  (cytosol)
   Genes: HFBJIN_05825

7. 3-alpha hydroxysteroid dehydrogenase, NAD+ dependent, EC 1.1.1.52
   NAD [cytosol] + Cholate [extracellular space] <=> H+ [cytosol] + NADH [cytosol] + (5beta,7alpha,12alpha)-7,12-dihydroxy-3-oxocholan-24-oate [extracellular space]
   Genes: HFBJIN_05825

8. 3-beta hydroxysteroid dehydrogenase, NAD+ dependent, EC 1.1.1.391
   H+ [cytosol] + NADH [cytosol] + (5beta,7alpha,12alpha)-7,12-dihydroxy-3-oxocholan-24-oate [extracellular space] <=> NAD [cytosol] + (3beta,5beta,7alpha,12alpha)-3,7,12-trihydroxycholan-24-oate [extracellular space]
   Genes: HFBJIN_05825 or HFBJIN_12485 or HFBJIN_19930

Subsystem: iso-bile acids biosynthesis I